AGORA2 Staphylococcus aureus subsp aureus IS 99: Lysine metabolism
Organism: Staphylococcus aureus subsp aureus IS 99
8 reactions and 8 genes.

1. 4-hydroxy-tetrahydrodipicolinate synthase
   L-Aspartate 4-semialdehyde + Pyruvate ⇌ 4-hydroxy-tetrahydrodipicolinate + Water + proton  (cytosol)
   Genes: 904780.3.2020.peg

2. 4-hydroxy-tetrahydrodipicolinate reductase
   4-hydroxy-tetrahydrodipicolinate + proton + Nicotinamide adenine dinucleotide - reduced ⇌ Water + Nicotinamide adenine dinucleotide + 2,3,4,5-Tetrahydrodipicolinate  (cytosol)
   Genes: 904780.3.2021.peg

3. L,L-diaminopimelate aminotransferase (irreversible)
   L-glutamate + Water + proton + 2,3,4,5-Tetrahydrodipicolinate → LL-2,6-Diaminoheptanedioate + 2-Oxoglutarate  (cytosol)
   Genes: 904780.3.2022.peg

4. diaminopimelate epimerase, EC 5.1.1.7
   LL-2,6-Diaminoheptanedioate ⇌ meso-2,6-Diaminoheptanedioate  (cytosol)
   Genes: IS99_RS14820

5. diaminopimelate decarboxylase, EC 4.1.1.20
   meso-2,6-Diaminoheptanedioate + proton → Carbon dioxide + L-lysine  (cytosol)
   Genes: 904780.3.2481_21.peg

6. lysine decarboxylase, EC 4.1.1.18
   proton + L-lysine → 1,5-Diaminopentane + Carbon dioxide  (cytosol)
   Genes: IS99_RS12750

7. Acetyl-L,L-diaminopimelate aminotransferase, EC 2.6.1.-
   2-Oxoglutarate + N6-Acetyl-LL-2,6-diaminoheptanedioate ⇌ N Acetyl L 2 amino 6 oxopimelate + L-glutamate  (cytosol)
   Genes: 904780.3.2023.peg

8. N-acetyl-L,L-diaminopimelate deacetylase irreversible
   Water + N6-Acetyl-LL-2,6-diaminoheptanedioate → LL-2,6-Diaminoheptanedioate + Acetate  (cytosol)
   Genes: 904780.3.2024_18.peg

Genes: 904780.3.2022.peg, 904780.3.2021.peg, 904780.3.2020.peg, 904780.3.2023.peg, 904780.3.2024_18.peg, 904780.3.2481_21.peg, IS99_RS14820, IS99_RS12750